ABC transporters - Helicobacter pylori SJM180
KEGG pathway hpm02010
Organism: Helicobacter pylori SJM180 (Prokaryotes > Bacteria > Campylobacterota > Helicobacter)
Genes are placed on KEGG's reference pathway by orthology. The organism may not use every step.
Class: Environmental Information Processing > Membrane transport

Interactions and regulation (reference wiring, genes placed by orthology)
Key: -> activation, -| inhibition, => induced expression, =| repressed expression, --- binding, -+- dissociation, ..> indirect effect, -/- lost interaction, ... state change.
Molybdate is linked to the complex of HPSJM_02380 [modC] + HPSJM_02375 [modB] + HPSJM_02370 [modA] (relation type not given)
L-Cystine is linked to the complex of HPSJM_04785 [tcyB] + HPSJM_04790 [tcyA] (relation type not given)
Lipopolysaccharide is linked to the complex of HPSJM_03615 [lptB] + HPSJM_07640 [lptG] + HPSJM_05385 [lptF] (relation type not given)
Betaine/Choline/L-Proline is linked to the complex of HPSJM_04150 [opuA] + HPSJM_04145 [opuC] (relation type not given)
D-Methionine is linked to the complex of HPSJM_08145 [metN] + ABC-type transport system + HPSJM_08080 [metQ] (relation type not given)
Dipeptide/Heme/5-Aminolevulinate is linked to the complex of ABC-type transport system + HPSJM_01620 [dppC] + HPSJM_01615 [dppB] + HPSJM_01610 [dppA] (relation type not given)
Phospholipid is linked to the complex of HPSJM_07465 [mlaF] + HPSJM_07470 [mlaE] + HPSJM_07460 [mlaD] (relation type not given)

Genes
HPSJM_02370: molybdenum ABC transporter ModA [K02020]
HPSJM_02375: molybdenum ABC transporter ModB [K02018]
HPSJM_02380: molybdenum ABC transporter ModD [K02017; EC 7.3.2.5]
HPSJM_04145: osmoprotection protein (proWX) [K05845]
HPSJM_04150: osmoprotection ATP-binding protein [K05847; EC 7.6.2.9]
HPSJM_07460: ABC transport system substrate binding protein [K02067]
HPSJM_07470: putative ABC transport system permease protein [K02066]
HPSJM_07465: ABC transporter ATP-binding protein [K02065]
HPSJM_04790: amino acid ABC transporter [K02424]
HPSJM_04785: amino acid ABC transporter, permease protein [K10009]
HPSJM_08080: outer membrane protein [K02073]
ABC-type transport system (HPSJM_08150): putative D-and L-methionine transport protein; putative membrane protein [K02072]
HPSJM_08145: DL-methionine transporter ATP-binding subunit [K02071]
HPSJM_01610: periplasmic dipeptide-binding protein [K12368]
HPSJM_01615: dipeptide transport system permease protein [K12369]
HPSJM_01620: dipeptide permease protein [K12370]
ABC-type transport system (HPSJM_01625): putative dipeptide transporter protein 4 [K12371]
ABC-type transport system (HPSJM_01630): putative dipeptide transporter protein 5 [K12372]
HPSJM_06260: hypothetical protein [K13893]
HPSJM_06255: oligopeptide ABC transporter, permease protein [K13894]
HPSJM_01380: oligopeptide permease integral membrane protein [K13895]
HPSJM_01375: oligopeptide permease ATPase protein [K13896]
HPSJM_05385: hypothetical protein [K07091]
HPSJM_07640: hypothetical protein [K11720]
HPSJM_03615: ABC-type transport system, ATP binding protein [K06861; EC 7.5.2.5]
HPSJM_03800: cell division membrane protein (ftsX) [K09811]
HPSJM_03795: cell division protein [K09812]
HPSJM_01935: multidrug resistance protein (msbA) [K11085; EC 7.5.2.6]
